1719.86 (emmamglass/Bacterial_Pathogens_GENRE_Database): Glutathione metabolism
Organism: Corynebacterium pseudotuberculosis
5 reactions and 9 genes.
The model file names no subsystems; reactions are grouped by the subsystem or pathway that their identifiers have in BiGG, VMH, KEGG or MetaCyc, so a group may be only a fragment of its pathway.
The model names genes by KEGG entries, such as cpse:CPTA_02204. These are probably homologs, not this organism's own genes.

reaction | equation | compartment | EC | gene rule | PMID
rxn31689_c: Cytosol Aminopeptidase | R-S-Cysteinylglycine + H2O ⇌ Glycine + R-S-Alanine | cytosol | 3.4.11.1, 3.4.11.2, 3.4.11.23 | cpse:CPTA_02204 or cpp:CpP54B96_1636 or cpl:Cp3995_1473 or caci:CLOAM1498 | -
rxn32991_c: L-cysteinylglycine dipeptidase | Cys-Gly + H2O ⇌ L-Cysteine + Glycine | cytosol | 3.4.11.1, 3.4.11.2, 3.4.11.23 | cpse:CPTA_02204 or cpp:CpP54B96_1636 or cpl:Cp3995_1473 or caci:CLOAM1498 | -
rxn27893_c: Gamma-Glutamylcysteine Synthetase | ATP + L-Glutamate + L-Cysteine → gamma-Glutamylcysteine + ADP + Phosphate + H+ | cytosol | 6.3.2.2 | rrz:CS378_02345 or cpl:Cp3995_1870 | -
rxn33349_c: GLUTATHIONE PEROXIDASE 6 | H2O2 + 2 GSH → 2 H2O + Oxidized glutathione | cytosol | 1.11.1.9 | pta:HPL003_05025 or cpl:Cp3995_1779 | -
rxn33806_c: Isocitrate Dehydrogenase (Nadp+) | NADP + Isocitrate → NADPH + CO2 + 2-Oxoglutarate | cytosol | 1.1.1.42 | cpl:Cp3995_0464 | -